One subsystem of ec3HP (hongzhonglu/Unified_Yeast_GEMs_Database), a genome-scale metabolic model of Saccharomyces cerevisiae S288C: 3169 reactions and 381 genes (part 14 of 18).
The model file names no subsystems; reactions are grouped by the subsystem or pathway that their identifiers have in BiGG, VMH, KEGG or MetaCyc, so a group may be only a fragment of its pathway.

2170. myristate transport, ER membrane-lipid particle
   myristate [endoplasmic reticulum membrane] -> myristate [lipid particle]

2171. myristate transport, ER membrane-lipid particle (reversible)
   myristate [lipid particle] -> myristate [endoplasmic reticulum membrane]

2172. myristate transport, cytoplasm-ER membrane (reversible)
   myristate [endoplasmic reticulum membrane] -> myristate [cytoplasm]

2173. fatty acid transport
   myristate [cytoplasm] -> myristate [peroxisome]

2174. fatty acid transport (reversible)
   myristate [peroxisome] -> myristate [cytoplasm]

2175. myristate transport, cytoplasm-ER membrane
   myristate [cytoplasm] -> myristate [endoplasmic reticulum membrane]

2176. myristate (n-C14:0) transport (reversible)
   myristate [cytoplasm] -> myristate [extracellular]

2177. myristate (n-C14:0) transport
   myristate [extracellular] -> myristate [cytoplasm]

2178. fatty-acid--CoA ligase (tetradecanoate), ER membrane (reversible) (No2)
   0.000792707 prot_P30624 [cytoplasm] + pmet_r_2195_REV [endoplasmic reticulum membrane] -> CoA [endoplasmic reticulum membrane] + ATP [endoplasmic reticulum membrane] + myristate [endoplasmic reticulum membrane]
   Genes: FAA1 [YOR317W]

2179. fatty-acid--CoA ligase (hexadecanoate), ER membrane (reversible) (No1)
   0.000792707 prot_P47912 [cytoplasm] + pmet_r_2196_REV [endoplasmic reticulum membrane] -> CoA [endoplasmic reticulum membrane] + ATP [endoplasmic reticulum membrane] + palmitate [endoplasmic reticulum membrane]
   Genes: FAA4 [YMR246W]

2180. fatty-acid--CoA ligase (hexadecanoate), ER membrane (reversible) (No2)
   0.000792707 prot_P30624 [cytoplasm] + pmet_r_2196_REV [endoplasmic reticulum membrane] -> CoA [endoplasmic reticulum membrane] + ATP [endoplasmic reticulum membrane] + palmitate [endoplasmic reticulum membrane]
   Genes: FAA1 [YOR317W]

2181. fatty-acid--CoA ligase (hexadecenoate), ER membrane (reversible) (No1)
   0.000792707 prot_P47912 [cytoplasm] + pmet_r_2197_REV [endoplasmic reticulum membrane] -> CoA [endoplasmic reticulum membrane] + ATP [endoplasmic reticulum membrane] + palmitoleate [endoplasmic reticulum membrane]
   Genes: FAA4 [YMR246W]

2182. fatty-acid--CoA ligase (hexadecenoate), ER membrane (reversible) (No2)
   0.000792707 prot_P30624 [cytoplasm] + pmet_r_2197_REV [endoplasmic reticulum membrane] -> CoA [endoplasmic reticulum membrane] + ATP [endoplasmic reticulum membrane] + palmitoleate [endoplasmic reticulum membrane]
   Genes: FAA1 [YOR317W]

2183. fatty-acid--CoA ligase (octadecanoate), ER membrane (reversible) (No1)
   0.000792707 prot_P47912 [cytoplasm] + pmet_r_2198_REV [endoplasmic reticulum membrane] -> CoA [endoplasmic reticulum membrane] + ATP [endoplasmic reticulum membrane] + stearate [endoplasmic reticulum membrane]
   Genes: FAA4 [YMR246W]

2184. fatty-acid--CoA ligase (octadecanoate), ER membrane (reversible) (No2)
   0.000792707 prot_P30624 [cytoplasm] + pmet_r_2198_REV [endoplasmic reticulum membrane] -> CoA [endoplasmic reticulum membrane] + ATP [endoplasmic reticulum membrane] + stearate [endoplasmic reticulum membrane]
   Genes: FAA1 [YOR317W]

2185. fatty-acid--CoA ligase (octadecenoate), ER membrane (reversible) (No1)
   0.000792707 prot_P47912 [cytoplasm] + pmet_r_2199_REV [endoplasmic reticulum membrane] -> CoA [endoplasmic reticulum membrane] + ATP [endoplasmic reticulum membrane] + oleate [endoplasmic reticulum membrane]
   Genes: FAA4 [YMR246W]

2186. fatty-acid--CoA ligase (octadecenoate), ER membrane (reversible) (No2)
   0.000792707 prot_P30624 [cytoplasm] + pmet_r_2199_REV [endoplasmic reticulum membrane] -> CoA [endoplasmic reticulum membrane] + ATP [endoplasmic reticulum membrane] + oleate [endoplasmic reticulum membrane]
   Genes: FAA1 [YOR317W]

2187. fatty-acid--CoA ligase (tetradecanoate), lipid particle (reversible) (No1)
   0.000792707 prot_P47912 [cytoplasm] + pmet_r_2201_REV [lipid particle] -> CoA [lipid particle] + ATP [lipid particle] + myristate [lipid particle]
   Genes: FAA4 [YMR246W]

2188. fatty-acid--CoA ligase (tetradecanoate), lipid particle (reversible) (No2)
   0.000792707 prot_P30624 [cytoplasm] + pmet_r_2201_REV [lipid particle] -> CoA [lipid particle] + ATP [lipid particle] + myristate [lipid particle]
   Genes: FAA1 [YOR317W]

2189. fatty-acid--CoA ligase (hexadecanoate), lipid particle (reversible) (No1)
   0.000792707 prot_P47912 [cytoplasm] + pmet_r_2202_REV [lipid particle] -> CoA [lipid particle] + ATP [lipid particle] + palmitate [lipid particle]
   Genes: FAA4 [YMR246W]

2190. fatty-acid--CoA ligase (hexadecanoate), lipid particle (reversible) (No2)
   0.000792707 prot_P30624 [cytoplasm] + pmet_r_2202_REV [lipid particle] -> CoA [lipid particle] + ATP [lipid particle] + palmitate [lipid particle]
   Genes: FAA1 [YOR317W]

2191. fatty-acid--CoA ligase (hexadecenoate), lipid particle (reversible) (No1)
   0.000792707 prot_P47912 [cytoplasm] + pmet_r_2203_REV [lipid particle] -> CoA [lipid particle] + ATP [lipid particle] + palmitoleate [lipid particle]
   Genes: FAA4 [YMR246W]

2192. fatty-acid--CoA ligase (hexadecenoate), lipid particle (reversible) (No2)
   0.000792707 prot_P30624 [cytoplasm] + pmet_r_2203_REV [lipid particle] -> CoA [lipid particle] + ATP [lipid particle] + palmitoleate [lipid particle]
   Genes: FAA1 [YOR317W]

2193. fatty-acid--CoA ligase (octadecanoate), lipid particle (reversible) (No1)
   0.000792707 prot_P47912 [cytoplasm] + pmet_r_2204_REV [lipid particle] -> CoA [lipid particle] + ATP [lipid particle] + stearate [lipid particle]
   Genes: FAA4 [YMR246W]

2194. fatty-acid--CoA ligase (octadecanoate), lipid particle (reversible) (No2)
   0.000792707 prot_P30624 [cytoplasm] + pmet_r_2204_REV [lipid particle] -> CoA [lipid particle] + ATP [lipid particle] + stearate [lipid particle]
   Genes: FAA1 [YOR317W]

2195. fatty-acid--CoA ligase (octadecenoate), lipid particle (reversible) (No1)
   0.000792707 prot_P47912 [cytoplasm] + pmet_r_2205_REV [lipid particle] -> CoA [lipid particle] + ATP [lipid particle] + oleate [lipid particle]
   Genes: FAA4 [YMR246W]

2196. fatty-acid--CoA ligase (octadecenoate), lipid particle (reversible) (No2)
   0.000792707 prot_P30624 [cytoplasm] + pmet_r_2205_REV [lipid particle] -> CoA [lipid particle] + ATP [lipid particle] + oleate [lipid particle]
   Genes: FAA1 [YOR317W]

2197. Cytochrome c apocytochrome-c-lyase (reversible) (No1)
   4.14594e-08 prot_P06182 [cytoplasm] + pmet_r_4152_REV [mitochondrion] -> Cytochrome c [mitochondrion]
   Genes: CYC3 [YAL039C]

2198. Cytochrome c apocytochrome-c-lyase (reversible) (No2)
   4.14594e-08 prot_Q00873 [cytoplasm] + pmet_r_4152_REV [mitochondrion] -> Cytochrome c [mitochondrion]
   Genes: CYT2 [YKL087C]

2199. Methionine aminopeptidase 2 (MAP 2) (MetAP 2) (EC 3.4.11.18) (Peptidase M) (reversible) (No1)
   1.17702e-05 prot_P38174 [cytoplasm] + pmet_r_4156_REV [vacuole] -> H2O [vacuole] + Met-Ala [vacuole]
   Genes: MAP2 [YBL091C]

2200. Met-Ala transport via proton symport (cytosol to vacuole) (reversible)
   H+ [vacuole] + Met-Ala [vacuole] -> H+ [cytoplasm] + Met-Ala [cytoplasm]

2201. Met-Ala transport via proton symport (cytosol to vacuole)
   H+ [cytoplasm] + Met-Ala [cytoplasm] -> H+ [vacuole] + Met-Ala [vacuole]

2202. Met-Ala transport via proton symport (extracellular to cytosol) (reversible)
   H+ [cytoplasm] + Met-Ala [cytoplasm] -> H+ [extracellular] + Met-Ala [extracellular]

2203. Met-Ala transport via proton symport (extracellular to cytosol)
   H+ [extracellular] + Met-Ala [extracellular] -> H+ [cytoplasm] + Met-Ala [cytoplasm]

2204. Methionine aminopeptidase 2 (MAP 2) (MetAP 2) (EC 3.4.11.18) (Peptidase M) (reversible) (No2)
   1.17702e-05 prot_Q01662 [cytoplasm] + pmet_r_4156_REV [vacuole] -> H2O [vacuole] + Met-Ala [vacuole]
   Genes: MAP1 [YLR244C]

2205. superoxide:superoxide oxidoreductase (reversible) (No1)
   hydrogen peroxide [mitochondrion] + oxygen [mitochondrion] + 2.77778e-09 prot_P00447 [cytoplasm] -> 2 H+ [mitochondrion] + 2 superoxide [mitochondrion]
   Genes: SOD2 [YHR008C]

2206. superoxide:superoxide oxidoreductase (No1)
   2 H+ [mitochondrion] + 2 superoxide [mitochondrion] + 2.77778e-09 prot_P00447 [cytoplasm] -> hydrogen peroxide [mitochondrion] + oxygen [mitochondrion]
   Genes: SOD2 [YHR008C]

2207. S-Adenosyl-L-methionine:histone-L-lysine N6-methyltransferase (reversible) (No1)
   0.00730994 prot_P38827 [cytoplasm] + pmet_r_4193_REV [nucleus] -> S-adenosyl-L-methionine [nucleus] + L-lysine-[histone] [nucleus]
   Genes: SET1 [YHR119W]

2208. S-Adenosyl-L-methionine:histone-L-lysine N6-methyltransferase (reversible) (No2)
   0.00730994 prot_Q04089 [cytoplasm] + pmet_r_4193_REV [nucleus] -> S-adenosyl-L-methionine [nucleus] + L-lysine-[histone] [nucleus]
   Genes: DOT1 [YDR440W]

2209. S-Adenosyl-L-methionine:histone-L-lysine N6-methyltransferase (reversible) (No3)
   0.00730994 prot_P46995 [cytoplasm] + pmet_r_4193_REV [nucleus] -> S-adenosyl-L-methionine [nucleus] + L-lysine-[histone] [nucleus]
   Genes: SET2 [YJL168C]

2210. NADH:ferricytochrome-b5 oxidoreductase (reversible) (No1)
   9.25926e-07 prot_P38626 [cytoplasm] + pmet_r_4196_REV [endoplasmic reticulum] -> NADH [endoplasmic reticulum] + 2 Ferricytochrome b5 [endoplasmic reticulum]
   Genes: CBR1 [YIL043C]

2211. NADH:ferricytochrome-b5 oxidoreductase (reversible) (No2)
   9.25926e-07 prot_Q12746 [cytoplasm] + pmet_r_4196_REV [endoplasmic reticulum] -> NADH [endoplasmic reticulum] + 2 Ferricytochrome b5 [endoplasmic reticulum]
   Genes: PGA3 [YML125C]

2212. NADH-cytochrome b5 reductase 1 (EC 1.6.2.2) (Microsomal cytochrome b reductase) (P35) (reversible) (No1)
   9.25926e-07 prot_P38626 [cytoplasm] + pmet_r_4197_REV [mitochondrion] -> NADH [mitochondrion] + 2 Ferricytochrome b5 [mitochondrion]
   Genes: CBR1 [YIL043C]

2213. NADH-cytochrome b5 reductase 1 (EC 1.6.2.2) (Microsomal cytochrome b reductase) (P35) (reversible) (No2)
   9.25926e-07 prot_P36060 [cytoplasm] + pmet_r_4197_REV [mitochondrion] -> NADH [mitochondrion] + 2 Ferricytochrome b5 [mitochondrion]
   Genes: MCR1 [YKL150W]

2214. NADH-cytochrome b5 reductase 1 (EC 1.6.2.2) (Microsomal cytochrome b reductase) (P35) (reversible) (No3)
   9.25926e-07 prot_Q12746 [cytoplasm] + pmet_r_4197_REV [mitochondrion] -> NADH [mitochondrion] + 2 Ferricytochrome b5 [mitochondrion]
   Genes: PGA3 [YML125C]

2215. Broad-range acid phosphatase DET1 (EC 3.1.3.-) (Decreased ergosterol transport protein 1) (reversible) (No1)
   3.80518e-06 prot_Q99288 [cytoplasm] + pmet_r_4225_REV [cytoplasm] -> ATP [cytoplasm] + H2O [cytoplasm] + sterols [extracellular]
   Genes: DET1 [YDR051C]

2216. Broad-range acid phosphatase DET1 (EC 3.1.3.-) (Decreased ergosterol transport protein 1) (arm)
   ATP [cytoplasm] + H2O [cytoplasm] + sterols [extracellular] -> pmet_r_4225 [cytoplasm]
   Genes: DET1 [YDR051C] or YOL075C

2217. Broad-range acid phosphatase DET1 (EC 3.1.3.-) (Decreased ergosterol transport protein 1) (reversible) (No2)
   3.80518e-06 prot_Q08234 [cytoplasm] + pmet_r_4225_REV [cytoplasm] -> ATP [cytoplasm] + H2O [cytoplasm] + sterols [extracellular]
   Genes: YOL075C

2218. Endoplasmic reticulum mannosyl-oligosaccharide 1,2-alpha-mannosidase (EC 3.2.1.113) (ER alpha-1,2-mannosidase) (Man(9)-alpha-mannosidase) (reversible) (No1)
   3.26413e-05 prot_P32906 [cytoplasm] + pmet_r_4271_REV [endoplasmic reticulum] -> 4 H2O [endoplasmic reticulum] + G00011 [endoplasmic reticulum]
   Genes: MNS1 [YJR131W]

2219. Endoplasmic reticulum mannosyl-oligosaccharide 1,2-alpha-mannosidase (EC 3.2.1.113) (ER alpha-1,2-mannosidase) (Man(9)-alpha-mannosidase) (reversible) (No2)
   8.09848e-08 prot_Q12205 [cytoplasm] + pmet_r_4271_REV [endoplasmic reticulum] -> 4 H2O [endoplasmic reticulum] + G00011 [endoplasmic reticulum]
   Genes: MNL2 [YLR057W]

2220. alpha 1,2-mannosyloligosaccharide alpha-D-mannohydrolase (reversible) (No1)
   3.26413e-05 prot_P32906 [cytoplasm] + pmet_r_4272_REV [endoplasmic reticulum] -> H2O [endoplasmic reticulum] + G00011 [endoplasmic reticulum]
   Genes: MNS1 [YJR131W]

2221. alpha 1,2-mannosyloligosaccharide alpha-D-mannohydrolase (reversible) (No2)
   8.09848e-08 prot_Q12205 [cytoplasm] + pmet_r_4272_REV [endoplasmic reticulum] -> H2O [endoplasmic reticulum] + G00011 [endoplasmic reticulum]
   Genes: MNL2 [YLR057W]

2222. Fe(II):NADP+ oxidoreductase (reversible) (No1)
   3.37109e-05 prot_Q12209 [cytoplasm] + pmet_r_4275_REV [cytoplasm] -> NADPH [cytoplasm] + 2 iron(3+) [extracellular]
   Genes: FRE8 [YLR047C]

2223. Fe(II):NADP+ oxidoreductase (arm)
   NADPH [cytoplasm] + 2 iron(3+) [extracellular] -> pmet_r_4275 [cytoplasm]
   Genes: FRE8 [YLR047C] or FRE2 [YKL220C] or FRE1 [YLR214W] or FRE4 [YNR060W] or FRE7 [YOL152W] or FRE3 [YOR381W] or FRE5 [YOR384W]

2224. Fe(II):NADP+ oxidoreductase (reversible) (No2)
   0.000138889 prot_P36033 [cytoplasm] + pmet_r_4275_REV [cytoplasm] -> NADPH [cytoplasm] + 2 iron(3+) [extracellular]
   Genes: FRE2 [YKL220C]

2225. Fe(II):NADP+ oxidoreductase (reversible) (No3)
   0.000138889 prot_P32791 [cytoplasm] + pmet_r_4275_REV [cytoplasm] -> NADPH [cytoplasm] + 2 iron(3+) [extracellular]
   Genes: FRE1 [YLR214W]

2226. Fe(II):NADP+ oxidoreductase (reversible) (No4)
   0.000138889 prot_P53746 [cytoplasm] + pmet_r_4275_REV [cytoplasm] -> NADPH [cytoplasm] + 2 iron(3+) [extracellular]
   Genes: FRE4 [YNR060W]

2227. Fe(II):NADP+ oxidoreductase (reversible) (No5)
   0.000138889 prot_Q12333 [cytoplasm] + pmet_r_4275_REV [cytoplasm] -> NADPH [cytoplasm] + 2 iron(3+) [extracellular]
   Genes: FRE7 [YOL152W]

2228. Fe(II):NADP+ oxidoreductase (reversible) (No6)
   0.000138889 prot_Q08905 [cytoplasm] + pmet_r_4275_REV [cytoplasm] -> NADPH [cytoplasm] + 2 iron(3+) [extracellular]
   Genes: FRE3 [YOR381W]

2229. Fe(II):NADP+ oxidoreductase (reversible) (No7)
   0.000138889 prot_Q08908 [cytoplasm] + pmet_r_4275_REV [cytoplasm] -> NADPH [cytoplasm] + 2 iron(3+) [extracellular]
   Genes: FRE5 [YOR384W]

2230. acyl-CoA:sn-glycerol-3-phosphate 1-O-acyltransferase (reversible) (No1)
   5.31124e-05 prot_Q12385 [cytoplasm] + pmet_r_4277_REV [endoplasmic reticulum] -> Acyl-CoA [endoplasmic reticulum] + 1-acyl-sn-glycerol 3-phosphate [endoplasmic reticulum]
   Genes: ICT1 [YLR099C]

2231. acyl-CoA:sn-glycerol-3-phosphate 1-O-acyltransferase (reversible) (No2)
   5.31124e-05 prot_Q06508 [cytoplasm] + pmet_r_4277_REV [endoplasmic reticulum] -> Acyl-CoA [endoplasmic reticulum] + 1-acyl-sn-glycerol 3-phosphate [endoplasmic reticulum]
   Genes: LOA1 [YPR139C]

2232. thiosulfate:cyanide sulfurtranserase (reversible) (No1)
   5.14403e-06 prot_Q08686 [cytoplasm] + pmet_r_4326_REV [mitochondrion] -> hydrogen cyanide [mitochondrion] + thiosulfate [mitochondrion]
   Genes: TUM1 [YOR251C]

2233. thiosulfate:cyanide sulfurtranserase (reversible) (No2)
   2.0261e-06 prot_Q12305 [cytoplasm] + pmet_r_4326_REV [mitochondrion] -> hydrogen cyanide [mitochondrion] + thiosulfate [mitochondrion]
   Genes: RDL1 [YOR285W]

2234. thiosulfate:cyanide sulfurtranserase (reversible) (No3)
   5.14403e-06 prot_Q08742 [cytoplasm] + pmet_r_4326_REV [mitochondrion] -> hydrogen cyanide [mitochondrion] + thiosulfate [mitochondrion]
   Genes: RDL2 [YOR286W]

2235. draw_prot_P17649
   52.9457 prot_pool [cytoplasm] -> rot_P17649 [0]
   Genes: UGA1 [YGR019W]

2236. newRxn7
   27.249 prot_pool [cytoplasm] -> prot_P39831 [0]

2237. newRxn8
   61.24 prot_pool [cytoplasm] -> prot_A7U8C7 [0]

2238. newRxn9
   52.946 prot_pool [cytoplasm] -> rot_P17649 [0]

2239. (R)-mevalonate transport
   (R)-mevalonate [extracellular] -> (R)-mevalonate [cytoplasm]

2240. (R)-mevalonate transport (reversible)
   (R)-mevalonate [cytoplasm] -> (R)-mevalonate [extracellular]

2241. (R,R)-butanediol transport
   (R,R)-2,3-butanediol [cytoplasm] -> (R,R)-2,3-butanediol [extracellular]

2242. (R,R)-butanediol transport (reversible)
   (R,R)-2,3-butanediol [extracellular] -> (R,R)-2,3-butanediol [cytoplasm]

2243. 3-hexaprenyl-4,5-dihydroxybenzoate transport
   3-hexaprenyl-4,5-dihydroxybenzoic acid [cytoplasm] -> 3-hexaprenyl-4,5-dihydroxybenzoic acid [mitochondrion]

2244. 3-hexaprenyl-4,5-dihydroxybenzoate transport (reversible)
   3-hexaprenyl-4,5-dihydroxybenzoic acid [mitochondrion] -> 3-hexaprenyl-4,5-dihydroxybenzoic acid [cytoplasm]

2245. 5-formyltetrahydrofolic acid transport
   5-formyltetrahydrofolic acid [extracellular] -> 5-formyltetrahydrofolic acid [cytoplasm]

2246. 5-formyltetrahydrofolic acid transport (reversible)
   5-formyltetrahydrofolic acid [cytoplasm] -> 5-formyltetrahydrofolic acid [extracellular]

2247. 8-Amino-7-oxononanoate transport
   8-amino-7-oxononanoate [extracellular] + H+ [extracellular] -> 8-amino-7-oxononanoate [cytoplasm] + H+ [cytoplasm]
   Genes: BIO5 [YNR056C]

2248. 8-Amino-7-oxononanoate transport (reversible)
   8-amino-7-oxononanoate [cytoplasm] + H+ [cytoplasm] -> 8-amino-7-oxononanoate [extracellular] + H+ [extracellular]
   Genes: BIO5 [YNR056C]

2249. choline transport
   choline [extracellular] + H+ [extracellular] -> choline [cytoplasm] + H+ [cytoplasm]
   Genes: HNM1 [YGL077C]

2250. Protein PNS1 (pH nine-sensitive protein 1)
   choline [cytoplasm] -> choline [extracellular]
   Genes: PNS1 [YOR161C]

2251. Protein PNS1 (pH nine-sensitive protein 1) (reversible)
   choline [extracellular] -> choline [cytoplasm]
   Genes: PNS1 [YOR161C]

2252. choline transport (reversible)
   choline [cytoplasm] -> choline [cell envelope]

2253. choline transport
   choline [cell envelope] -> choline [cytoplasm]

2254. CTP transport
   CMP [mitochondrion] + CTP [cytoplasm] + H+ [cytoplasm] -> CMP [cytoplasm] + CTP [mitochondrion] + H+ [mitochondrion]
   Genes: RIM2 [YBR192W]

2255. CTP transport, mitochondrion-mitochondrial membrane
   CTP [mitochondrion] -> CTP [mitochondrial membrane]

2256. CTP transport, mitochondrion-mitochondrial membrane (reversible)
   CTP [mitochondrial membrane] -> CTP [mitochondrion]

2257. CTP:phosphatidate cytidyltransferase (No1)
   CTP [mitochondrion] + phosphatidate [mitochondrion] + 3.1141e-05 prot_P53230 [cytoplasm] -> diphosphate [mitochondrion] + H+ [mitochondrion] + CDP-diacylglycerol [mitochondrion]
   Genes: TAM41 [YGR046W]

2258. CTP:phosphatidate cytidyltransferase (reversible) (No1)
   diphosphate [mitochondrion] + H+ [mitochondrion] + CDP-diacylglycerol [mitochondrion] + 3.1141e-05 prot_P53230 [cytoplasm] -> CTP [mitochondrion] + phosphatidate [mitochondrion]
   Genes: TAM41 [YGR046W]

2259. CTP/CMP antiport
   CMP [mitochondrion] + CTP [cytoplasm] + 2 H+ [cytoplasm] -> CMP [cytoplasm] + CTP [mitochondrion] + 2 H+ [mitochondrion]
   Genes: RIM2 [YBR192W]

2260. episterol transport
   episterol [extracellular] -> episterol [cytoplasm]
   Genes: PDR11 [YIL013C] or AUS1 [YOR011W]

2261. episterol transport, cytoplasm-ER membrane
   episterol [cytoplasm] -> episterol [endoplasmic reticulum membrane]

2262. episterol transport, ER membrane-lipid particle
   episterol [endoplasmic reticulum membrane] -> episterol [lipid particle]

2263. episterol transport, ER membrane-lipid particle (reversible)
   episterol [lipid particle] -> episterol [endoplasmic reticulum membrane]

2264. episterol transport, cytoplasm-ER membrane (reversible)
   episterol [endoplasmic reticulum membrane] -> episterol [cytoplasm]

2265. episterol transport (reversible)
   episterol [cytoplasm] -> episterol [extracellular]
   Genes: PDR11 [YIL013C] or AUS1 [YOR011W]

2266. ethanolamine transport
   ethanolamine [extracellular] -> ethanolamine [cytoplasm]

2267. ethanolamine transport (reversible)
   ethanolamine [cytoplasm] -> ethanolamine [extracellular]

2268. fecosterol transport
   fecosterol [extracellular] -> fecosterol [cytoplasm]
   Genes: PDR11 [YIL013C] or AUS1 [YOR011W]

2269. fecosterol transport, cytoplasm-ER membrane
   fecosterol [cytoplasm] -> fecosterol [endoplasmic reticulum membrane]

2270. fecosterol transport, ER membrane-lipid particle
   fecosterol [endoplasmic reticulum membrane] -> fecosterol [lipid particle]

2271. fecosterol transport, ER membrane-lipid particle (reversible)
   fecosterol [lipid particle] -> fecosterol [endoplasmic reticulum membrane]

2272. fecosterol transport, cytoplasm-ER membrane (reversible)
   fecosterol [endoplasmic reticulum membrane] -> fecosterol [cytoplasm]

2273. fecosterol transport (reversible)
   fecosterol [cytoplasm] -> fecosterol [extracellular]
   Genes: PDR11 [YIL013C] or AUS1 [YOR011W]

2274. fecosterol transport (reversible)
   fecosterol [cytoplasm] -> fecosterol [cell envelope]
   Genes: PDR11 [YIL013C] or AUS1 [YOR011W]

2275. fecosterol transport
   fecosterol [cell envelope] -> fecosterol [cytoplasm]
   Genes: PDR11 [YIL013C] or AUS1 [YOR011W]

2276. folic acid transport
   folate [extracellular] -> folate [cytoplasm]

2277. folic acid transport (reversible)
   folate [cytoplasm] -> folate [extracellular]

2278. glycero-3-phospho-1-inositol transport
   1-(sn-glycero-3-phospho)-1D-myo-inositol [extracellular] -> 1-(sn-glycero-3-phospho)-1D-myo-inositol [cytoplasm]
   Genes: GIT1 [YCR098C]

2279. glycero-3-phospho-1-inositol transport (reversible)
   1-(sn-glycero-3-phospho)-1D-myo-inositol [cytoplasm] -> 1-(sn-glycero-3-phospho)-1D-myo-inositol [extracellular]
   Genes: GIT1 [YCR098C]

2280. 1-(sn-glycero-3-phospho)-1D-myo-inositol transport, cell envelope-cytoplasm (reversible)
   1-(sn-glycero-3-phospho)-1D-myo-inositol [cytoplasm] -> 1-(sn-glycero-3-phospho)-1D-myo-inositol [cell envelope]

2281. 1-(sn-glycero-3-phospho)-1D-myo-inositol transport, cell envelope-cytoplasm
   1-(sn-glycero-3-phospho)-1D-myo-inositol [cell envelope] -> 1-(sn-glycero-3-phospho)-1D-myo-inositol [cytoplasm]

2282. glycero-3-phosphocholine transport
   sn-glycero-3-phosphocholine [extracellular] -> sn-glycero-3-phosphocholine [cytoplasm]
   Genes: GIT1 [YCR098C]

2283. glycero-3-phosphocholine transport (reversible)
   sn-glycero-3-phosphocholine [cytoplasm] -> sn-glycero-3-phosphocholine [extracellular]
   Genes: GIT1 [YCR098C]

2284. sn-glycero-3-phosphocholine transport, ER membrane-cytoplasm (reversible)
   sn-glycero-3-phosphocholine [cytoplasm] -> sn-glycero-3-phosphocholine [endoplasmic reticulum membrane]

2285. sn-glycero-3-phosphocholine transport, ER membrane-cytoplasm
   sn-glycero-3-phosphocholine [endoplasmic reticulum membrane] -> sn-glycero-3-phosphocholine [cytoplasm]

2286. sn-glycero-3-phosphocholine transport, cell envelope-cytoplasm (reversible)
   sn-glycero-3-phosphocholine [cytoplasm] -> sn-glycero-3-phosphocholine [cell envelope]

2287. sn-glycero-3-phosphocholine transport, cell envelope-cytoplasm
   sn-glycero-3-phosphocholine [cell envelope] -> sn-glycero-3-phosphocholine [cytoplasm]

2288. glycerol transport
   glycerol [extracellular] + H+ [extracellular] -> glycerol [cytoplasm] + H+ [cytoplasm]
   Genes: STL1 [YDR536W] or GUP1 [YGL084C] or GUP2 [YPL189W]

2289. glycerol transport via channel
   glycerol [cytoplasm] -> glycerol [extracellular]
   Genes: AQY3 [YFL054C] or FPS1 [YLL043W]

2290. glycerol transport, lipid particle-cytoplasm (reversible)
   glycerol [cytoplasm] -> glycerol [lipid particle]

2291. glycerol transport, lipid particle-cytoplasm
   glycerol [lipid particle] -> glycerol [cytoplasm]

2292. guanine transport
   guanine [extracellular] + H+ [extracellular] -> guanine [cytoplasm] + H+ [cytoplasm]
   Genes: FCY2 [YER056C] or FCY21 [YER060W] or FCY22 [YER060W-A] or TPN1 [YGL186C]

2293. guanine transport
   guanine [cytoplasm] -> guanine [mitochondrion]

2294. guanine transport (reversible)
   guanine [mitochondrion] -> guanine [cytoplasm]

2295. guanine transport (reversible)
   guanine [cytoplasm] + H+ [cytoplasm] -> guanine [extracellular] + H+ [extracellular]
   Genes: FCY2 [YER056C] or FCY21 [YER060W] or FCY22 [YER060W-A] or TPN1 [YGL186C]

2296. isopentenyl diphosphate transport
   isopentenyl diphosphate [cytoplasm] -> isopentenyl diphosphate [mitochondrion]

2297. isopentenyl diphosphate transport (reversible)
   isopentenyl diphosphate [mitochondrion] -> isopentenyl diphosphate [cytoplasm]

2298. L-arganine transport
   H+ [extracellular] + L-arginine [extracellular] -> H+ [cytoplasm] + L-arginine [cytoplasm]
   Genes: CAN1 [YEL063C] or GAP1 [YKR039W] or ALP1 [YNL270C]

2299. L-arganine transport
   H+ [vacuole] + L-arginine [cytoplasm] -> H+ [cytoplasm] + L-arginine [vacuole]
   Genes: YPQ1 [YOL092W] or VBA2 [YBR293W]

2300. Probable vacuolar amino acid transporter YPQ3 (PQ-loop repeat-containing protein 3) (Protein RTC2) (Restriction of telomere capping protein 2)
   L-arginine [vacuole] -> L-arginine [cytoplasm]
   Genes: RTC2 [YBR147W] or YPQ2 [YDR352W]

2301. arginine transport
   H+ [cytoplasm] + L-arginine [cytoplasm] -> H+ [mitochondrion] + L-arginine [mitochondrion]

2302. L-arganine transport (reversible)
   H+ [cytoplasm] + L-arginine [cytoplasm] -> H+ [extracellular] + L-arginine [extracellular]
   Genes: CAN1 [YEL063C] or GAP1 [YKR039W] or ALP1 [YNL270C]

2303. Probable vacuolar amino acid transporter YPQ3 (PQ-loop repeat-containing protein 3) (Protein RTC2) (Restriction of telomere capping protein 2) (reversible)
   L-arginine [cytoplasm] -> L-arginine [vacuole]
   Genes: RTC2 [YBR147W] or YPQ2 [YDR352W]

2304. L-asparagine transport
   H+ [extracellular] + L-asparagine [extracellular] -> H+ [cytoplasm] + L-asparagine [cytoplasm]
   Genes: AGP1 [YCL025C] or GNP1 [YDR508C] or GAP1 [YKR039W] or DIP5 [YPL265W]

2305. L-asparagine transport
   H+ [vacuole] + L-asparagine [cytoplasm] -> H+ [cytoplasm] + L-asparagine [vacuole]
   Genes: AVT1 [YJR001W]

2306. asparagine transport
   L-asparagine [cytoplasm] -> L-asparagine [mitochondrion]

2307. L-asparagine transport (reversible)
   H+ [cytoplasm] + L-asparagine [cytoplasm] -> H+ [extracellular] + L-asparagine [extracellular]
   Genes: AGP1 [YCL025C] or GNP1 [YDR508C] or GAP1 [YKR039W] or DIP5 [YPL265W]

2308. L-cystine transport
   H+ [extracellular] + L-cysteine [extracellular] -> H+ [cytoplasm] + L-cysteine [cytoplasm]
   Genes: BAP2 [YBR068C] or TAT1 [YBR069C] or AGP1 [YCL025C] or BAP3 [YDR046C] or GNP1 [YDR508C] or GAP1 [YKR039W] or TAT2 [YOL020W]

2309. L-cystine transport (reversible)
   H+ [cytoplasm] + L-cysteine [cytoplasm] -> H+ [extracellular] + L-cysteine [extracellular]
   Genes: BAP2 [YBR068C] or TAT1 [YBR069C] or AGP1 [YCL025C] or BAP3 [YDR046C] or GNP1 [YDR508C] or GAP1 [YKR039W] or TAT2 [YOL020W]

2310. L-glutamine transport
   H+ [vacuole] + L-glutamine [cytoplasm] -> H+ [cytoplasm] + L-glutamine [vacuole]
   Genes: AVT1 [YJR001W]

2311. L-glutamine transport
   H+ [extracellular] + L-glutamine [extracellular] -> H+ [cytoplasm] + L-glutamine [cytoplasm]
   Genes: AGP1 [YCL025C] or GNP1 [YDR508C] or GAP1 [YKR039W] or DIP5 [YPL265W]

2312. L-glutamine transport
   L-glutamine [cytoplasm] -> L-glutamine [nucleus]

2313. L-glutamine transport (reversible)
   L-glutamine [nucleus] -> L-glutamine [cytoplasm]

2314. L-glutamine transport (reversible)
   H+ [cytoplasm] + L-glutamine [cytoplasm] -> H+ [extracellular] + L-glutamine [extracellular]
   Genes: AGP1 [YCL025C] or GNP1 [YDR508C] or GAP1 [YKR039W] or DIP5 [YPL265W]

2315. L-histidine transport, vacuolar
   H+ [vacuole] + L-histidine [cytoplasm] -> H+ [cytoplasm] + L-histidine [vacuole]
   Genes: YPQ1 [YOL092W] or VBA2 [YBR293W] or VBA3 [YCL069W] or VBA1 [YMR088C]

2316. Probable vacuolar amino acid transporter YPQ3 (PQ-loop repeat-containing protein 3) (Protein RTC2) (Restriction of telomere capping protein 2)
   L-histidine [vacuole] -> L-histidine [cytoplasm]
   Genes: RTC2 [YBR147W] or YPQ2 [YDR352W]

2317. L-histidine transport, mitochondrial
   L-histidine [cytoplasm] -> L-histidine [mitochondrion]

2318. L-histidine transport (reversible)
   H+ [cytoplasm] + L-histidine [cytoplasm] -> H+ [extracellular] + L-histidine [extracellular]
   Genes: TAT1 [YBR069C] or HIP1 [YGR191W] or GAP1 [YKR039W]

2319. L-histidine transport
   H+ [extracellular] + L-histidine [extracellular] -> H+ [cytoplasm] + L-histidine [cytoplasm]
   Genes: TAT1 [YBR069C] or HIP1 [YGR191W] or GAP1 [YKR039W]

2320. Probable vacuolar amino acid transporter YPQ3 (PQ-loop repeat-containing protein 3) (Protein RTC2) (Restriction of telomere capping protein 2) (reversible)
   L-histidine [cytoplasm] -> L-histidine [vacuole]
   Genes: RTC2 [YBR147W] or YPQ2 [YDR352W]

2321. L-leucine transport, vacuoluar
   H+ [vacuole] + L-leucine [cytoplasm] -> H+ [cytoplasm] + L-leucine [vacuole]
   Genes: AVT1 [YJR001W]

2322. L-leucine transport
   H+ [extracellular] + L-leucine [extracellular] -> H+ [cytoplasm] + L-leucine [cytoplasm]
   Genes: BAP2 [YBR068C] or TAT1 [YBR069C] or AGP1 [YCL025C] or BAP3 [YDR046C] or GNP1 [YDR508C] or GAP1 [YKR039W]

2323. L-leucine transport (reversible)
   H+ [cytoplasm] + L-leucine [cytoplasm] -> H+ [extracellular] + L-leucine [extracellular]
   Genes: BAP2 [YBR068C] or TAT1 [YBR069C] or AGP1 [YCL025C] or BAP3 [YDR046C] or GNP1 [YDR508C] or GAP1 [YKR039W]

2324. L-lysine transport
   H+ [vacuole] + L-lysine [cytoplasm] -> H+ [cytoplasm] + L-lysine [vacuole]
   Genes: YPQ1 [YOL092W] or VBA2 [YBR293W] or VBA3 [YCL069W] or VBA1 [YMR088C]

2325. Probable vacuolar amino acid transporter YPQ3 (PQ-loop repeat-containing protein 3) (Protein RTC2) (Restriction of telomere capping protein 2)
   L-lysine [vacuole] -> L-lysine [cytoplasm]
   Genes: RTC2 [YBR147W] or YPQ2 [YDR352W]

2326. lysine transport
   L-lysine [cytoplasm] -> L-lysine [mitochondrion]

2327. L-lysine transport (reversible)
   H+ [cytoplasm] + L-lysine [cytoplasm] -> H+ [extracellular] + L-lysine [extracellular]
   Genes: GAP1 [YKR039W] or LYP1 [YNL268W]

2328. L-lysine transport
   H+ [extracellular] + L-lysine [extracellular] -> H+ [cytoplasm] + L-lysine [cytoplasm]
   Genes: GAP1 [YKR039W] or LYP1 [YNL268W]

2329. Probable vacuolar amino acid transporter YPQ3 (PQ-loop repeat-containing protein 3) (Protein RTC2) (Restriction of telomere capping protein 2) (reversible)
   L-lysine [cytoplasm] -> L-lysine [vacuole]
   Genes: RTC2 [YBR147W] or YPQ2 [YDR352W]

2330. L-phenylalanine transport
   H+ [extracellular] + L-phenylalanine [extracellular] -> H+ [cytoplasm] + L-phenylalanine [cytoplasm]
   Genes: BAP2 [YBR068C] or AGP1 [YCL025C] or BAP3 [YDR046C] or GAP1 [YKR039W] or TAT2 [YOL020W]

2331. phenylalanine transport
   L-phenylalanine [cytoplasm] -> L-phenylalanine [mitochondrion]

2332. L-phenylalanine transport (reversible)
   H+ [cytoplasm] + L-phenylalanine [cytoplasm] -> H+ [extracellular] + L-phenylalanine [extracellular]
   Genes: BAP2 [YBR068C] or AGP1 [YCL025C] or BAP3 [YDR046C] or GAP1 [YKR039W] or TAT2 [YOL020W]

2333. L-proline transport
   H+ [extracellular] + L-proline [extracellular] -> H+ [cytoplasm] + L-proline [cytoplasm]
   Genes: GAP1 [YKR039W] or PUT4 [YOR348C]

2334. L-proline transport
   L-proline [cytoplasm] -> L-proline [mitochondrion]

2335. L-proline transport (reversible)
   L-proline [mitochondrion] -> L-proline [cytoplasm]

2336. L-proline transport (reversible)
   H+ [cytoplasm] + L-proline [cytoplasm] -> H+ [extracellular] + L-proline [extracellular]
   Genes: GAP1 [YKR039W] or PUT4 [YOR348C]

2337. L-proline:tRNA(Pro) ligase (AMP-forming) (No1)
   ATP [mitochondrion] + L-proline [mitochondrion] + tRNA(Pro) [mitochondrion] + 4.96032e-05 prot_P39965 [cytoplasm] -> AMP [mitochondrion] + diphosphate [mitochondrion] + Pro-tRNA(Pro) [mitochondrion]
   Genes: AIM10 [YER087W]

2338. L-serine transport
   H+ [extracellular] + L-serine [extracellular] -> H+ [cytoplasm] + L-serine [cytoplasm]
   Genes: AGP1 [YCL025C] or GNP1 [YDR508C] or AGP3 [YFL055W] or GAP1 [YKR039W] or DIP5 [YPL265W] or TMS1 [YDR105C]

2339. L-serine transport
   L-serine [cytoplasm] -> L-serine [endoplasmic reticulum]

2340. L-serine transport (reversible)
   L-serine [endoplasmic reticulum] -> L-serine [cytoplasm]

2341. serine transport
   L-serine [cytoplasm] -> L-serine [mitochondrion]

2342. serine transport (reversible)
   L-serine [mitochondrion] -> L-serine [cytoplasm]

2343. L-serine transport, cytoplasm-ER membrane
   L-serine [cytoplasm] -> L-serine [endoplasmic reticulum membrane]

2344. L-serine transport, cytoplasm-ER membrane (reversible)
   L-serine [endoplasmic reticulum membrane] -> L-serine [cytoplasm]

2345. L-serine transport (reversible)
   H+ [cytoplasm] + L-serine [cytoplasm] -> H+ [extracellular] + L-serine [extracellular]
   Genes: AGP1 [YCL025C] or GNP1 [YDR508C] or AGP3 [YFL055W] or GAP1 [YKR039W] or DIP5 [YPL265W] or TMS1 [YDR105C]

2346. L-threonine transport
   H+ [extracellular] + L-threonine [extracellular] -> H+ [cytoplasm] + L-threonine [cytoplasm]
   Genes: TAT1 [YBR069C] or AGP1 [YCL025C] or BAP3 [YDR046C] or GNP1 [YDR508C] or GAP1 [YKR039W]

2347. threonine transport
   L-threonine [cytoplasm] -> L-threonine [mitochondrion]

2348. L-threonine transport, vacuoluar
   L-threonine [cytoplasm] -> L-threonine [vacuole]

2349. L-threonine transport, vacuoluar (reversible)
   L-threonine [vacuole] -> L-threonine [cytoplasm]

2350. L-threonine transport (reversible)
   H+ [cytoplasm] + L-threonine [cytoplasm] -> H+ [extracellular] + L-threonine [extracellular]
   Genes: TAT1 [YBR069C] or AGP1 [YCL025C] or BAP3 [YDR046C] or GNP1 [YDR508C] or GAP1 [YKR039W]

2351. L-tryptophan transport
   H+ [extracellular] + L-tryptophan [extracellular] -> H+ [cytoplasm] + L-tryptophan [cytoplasm]
   Genes: BAP2 [YBR068C] or TAT1 [YBR069C] or BAP3 [YDR046C] or GAP1 [YKR039W] or TAT2 [YOL020W]

2352. tryptophan transport
   L-tryptophan [cytoplasm] -> L-tryptophan [mitochondrion]

2353. L-tryptophan transport (reversible)
   H+ [cytoplasm] + L-tryptophan [cytoplasm] -> H+ [extracellular] + L-tryptophan [extracellular]
   Genes: BAP2 [YBR068C] or TAT1 [YBR069C] or BAP3 [YDR046C] or GAP1 [YKR039W] or TAT2 [YOL020W]

2354. L-tyrosine transport
   H+ [vacuole] + L-tyrosine [cytoplasm] -> H+ [cytoplasm] + L-tyrosine [vacuole]
   Genes: VBA2 [YBR293W] or AVT1 [YJR001W]

2355. L-tyrosine transport
   H+ [extracellular] + L-tyrosine [extracellular] -> H+ [cytoplasm] + L-tyrosine [cytoplasm]
   Genes: BAP2 [YBR068C] or TAT1 [YBR069C] or AGP1 [YCL025C] or BAP3 [YDR046C] or GAP1 [YKR039W] or TAT2 [YOL020W]

2356. tyrosine transport
   L-tyrosine [cytoplasm] -> L-tyrosine [mitochondrion]

2357. tyrosine transport
   L-tyrosine [cytoplasm] -> L-tyrosine [peroxisome]

2358. tyrosine transport (reversible)
   L-tyrosine [peroxisome] -> L-tyrosine [cytoplasm]

2359. L-tyrosine transport (reversible)
   H+ [cytoplasm] + L-tyrosine [cytoplasm] -> H+ [extracellular] + L-tyrosine [extracellular]
   Genes: BAP2 [YBR068C] or TAT1 [YBR069C] or AGP1 [YCL025C] or BAP3 [YDR046C] or GAP1 [YKR039W] or TAT2 [YOL020W]

2360. L-valine transport
   H+ [extracellular] + L-valine [extracellular] -> H+ [cytoplasm] + L-valine [cytoplasm]
   Genes: BAP2 [YBR068C] or TAT1 [YBR069C] or AGP1 [YCL025C] or BAP3 [YDR046C] or GAP1 [YKR039W]

2361. valine transport
   L-valine [cytoplasm] -> L-valine [mitochondrion]

2362. valine transport (reversible)
   L-valine [mitochondrion] -> L-valine [cytoplasm]

2363. L-valine transport (reversible)
   H+ [cytoplasm] + L-valine [cytoplasm] -> H+ [extracellular] + L-valine [extracellular]
   Genes: BAP2 [YBR068C] or TAT1 [YBR069C] or AGP1 [YCL025C] or BAP3 [YDR046C] or GAP1 [YKR039W]

2364. lanosterol transport
   lanosterol [extracellular] -> lanosterol [cytoplasm]
   Genes: PDR11 [YIL013C] or AUS1 [YOR011W]

2365. lanosterol transport, cytoplasm-ER membrane
   lanosterol [cytoplasm] -> lanosterol [endoplasmic reticulum membrane]

2366. lanosterol transport, ER membrane-lipid particle
   lanosterol [endoplasmic reticulum membrane] -> lanosterol [lipid particle]

2367. lanosterol transport, ER membrane-lipid particle (reversible)
   lanosterol [lipid particle] -> lanosterol [endoplasmic reticulum membrane]

2368. lanosterol transport, cytoplasm-ER membrane (reversible)
   lanosterol [endoplasmic reticulum membrane] -> lanosterol [cytoplasm]

2369. lanosterol transport (reversible)
   lanosterol [cytoplasm] -> lanosterol [extracellular]
   Genes: PDR11 [YIL013C] or AUS1 [YOR011W]

2370. nicotinate transport
   nicotinate [extracellular] -> nicotinate [cytoplasm]
   Genes: TNA1 [YGR260W]

2371. nicotinate transport (reversible)
   nicotinate [cytoplasm] -> nicotinate [extracellular]
   Genes: TNA1 [YGR260W]

2372. pantothenate transport
   (R)-pantothenate [extracellular] + H+ [extracellular] -> (R)-pantothenate [cytoplasm] + H+ [cytoplasm]
   Genes: FEN2 [YCR028C]

2373. pantothenate transport (reversible)
   (R)-pantothenate [cytoplasm] + H+ [cytoplasm] -> (R)-pantothenate [extracellular] + H+ [extracellular]
   Genes: FEN2 [YCR028C]

2374. pentaprenyl diphosphate transport
   pentaprenyl diphosphate [cytoplasm] -> pentaprenyl diphosphate [mitochondrion]

2375. pentaprenyl diphosphate transport (reversible)
   pentaprenyl diphosphate [mitochondrion] -> pentaprenyl diphosphate [cytoplasm]

2376. potassium transport
   H+ [extracellular] + potassium [extracellular] -> H+ [cytoplasm] + potassium [cytoplasm]
   Genes: NHX1 [YDR456W] or TRK1 [YJL129C]

2377. potassium transport (reversible)
   H+ [cytoplasm] + potassium [cytoplasm] -> H+ [extracellular] + potassium [extracellular]
   Genes: NHX1 [YDR456W] or TRK1 [YJL129C]

2378. Vacuolar cation-chloride cotransporter 1 (Vacuolar homolog of CCC family protein 1) (reversible), EC 3.6.3.7
   potassium [cytoplasm] + sodium [cytoplasm] + chloride [cytoplasm] -> sodium [vacuole] + potassium [vacuole] + chloride [vacuole]
   Genes: VHC1 [YBR235W]

2379. Vacuolar cation-chloride cotransporter 1 (Vacuolar homolog of CCC family protein 1), EC 3.6.3.7
   sodium [vacuole] + potassium [vacuole] + chloride [vacuole] -> potassium [cytoplasm] + sodium [cytoplasm] + chloride [cytoplasm]
   Genes: VHC1 [YBR235W]

2380. Anion/proton exchange transporter GEF1 (CLC protein GEF1) (ClC-A) (ClC-Y1) (Voltage-gated chloride channel) [Cleaved into: GEF1 N-terminal; GEF1 C-terminal] (reversible)
   chloride [cytoplasm] -> chloride [Golgi]
   Genes: GEF1 [YJR040W]

Subsystem: Transport